Lipopolysaccharide biosynthesis in Acinetobacter baumannii AB 2008 23 07 01 7
Subsystem of AGORA2 Acinetobacter baumannii AB 2008 23 07 01 7, a genome-scale metabolic model of Acinetobacter baumannii AB 2008 23 07 01 7, version 2.01. It holds 30 reactions and 12 genes.

1. 3-deoxy-D-manno-octulosonic-acid 8-phosphate synthease, reversible, EC 2.5.1.55
   D-Arabinose 5-phosphate + H2O + Phosphoenolpyruvate ⇌ 3-Deoxy-D-manno-octulosonate 8-phosphate + phosphate  (cytosol)
   Genes: Acinetobacter_baumannii_AB_2008_23_07_01_7__.RAST.CDS.3449

2. 3-deoxy-manno-octulosonate-8-phosphatase, EC 3.1.3.45
   H2O + 3-Deoxy-D-manno-octulosonate 8-phosphate → 3-Deoxy-D-manno-2-octulosonate + phosphate  (cytosol)
   Genes: Acinetobacter_baumannii_AB_2008_23_07_01_7__.RAST.CDS.3030

3. 3-deoxy-manno-octulosonate cytidylyltransferase, EC 2.7.7.38
   CTP + 3-Deoxy-D-manno-2-octulosonate → CMP-3-deoxy-D-manno-octulosonate + Diphosphate  (cytosol)
   Genes: Acinetobacter_baumannii_AB_2008_23_07_01_7__.RAST.CDS.3935

4. 3-deoxy-D-manno-octulosonic acid transferase, EC 2.4.99.13
   CMP-3-deoxy-D-manno-octulosonate + KDO-lipid IV(A) ⇌ CMP + H+ + KDO(2)-lipid IV(A)  (cytosol)

5. Endotoxin Synthesis (lauroyl transferase), EC 2.3.1.-
   Dodecanoyl-ACP (n-C12:0ACP) + KDO(2)-lipid IV(A) → acyl carrier protein + KDO(2)-lipid IV(A) with laurate  (cytosol)
   Genes: Acinetobacter_baumannii_AB_2008_23_07_01_7__.RAST.CDS.2715 or Acinetobacter_baumannii_AB_2008_23_07_01_7__.RAST.CDS.3048 or Acinetobacter_baumannii_AB_2008_23_07_01_7__.RAST.CDS.1466

6. Endotoxin Synthesis (myristoyl transferase), EC 2.3.1.-
   KDO(2)-lipid IV(A) with laurate + Myristoyl-ACP (n-C14:0ACP) → acyl carrier protein + KDO(2)-lipid (A)  (cytosol)

7. heptosyltransferase I (LPS core synthesis), EC 2.4.1.-
   ADP-L-glycero-D-manno-heptose + KDO(2)-lipid (A) → ADP + H+ + heptosyl-kdo2-lipidA  (cytosol)

8. heptosyltransferase II (LPS core synthesis), EC 2.4.1.-
   ADP-L-glycero-D-manno-heptose + heptosyl-kdo2-lipidA → ADP + H+ + heptosyl-heptosyl-kdo2-lipidA  (cytosol)

9. LPS heptose kinase I (LPS core synthesis), EC 2.7.1.166
   ATP + heptosyl-heptosyl-kdo2-lipidA → ADP + H+ + phospho-heptosyl-heptosyl-kdo2-lipidA  (cytosol)

10. heptosyltransferase III (LPS core synthesis), EC 2.4.1.-
   ADP-L-glycero-D-manno-heptose + phospho-heptosyl-heptosyl-kdo2-lipidA → ADP + H+ + heptosyl-phospho-heptosyl-heptosyl-kdo2-lipidA  (cytosol)

11. LPS heptose kinase II (LPS core synthesis), EC 2.7.1.167
   ATP + heptosyl-phospho-heptosyl-heptosyl-kdo2-lipidA → ADP + H+ + phospho-heptosyl-phospho-heptosyl-heptosyl-kdo2-lipidA  (cytosol)

12. 3-deoxy-D-manno-octulosonic acid transferase III (LPS core biosynthesis), EC 2.4.99.12
   CMP-3-deoxy-D-manno-octulosonate + phospho-heptosyl-phospho-heptosyl-heptosyl-kdo2-lipidA → CMP + H+ + kdo-phospho-heptosyl-phospho-heptosyl-heptosyl-kdo2-lipidA  (cytosol)

13. rhamnosyltransferase I (LPS core biosynthesis), EC 2.4.1.-
   dTDP-L-rhamnose + kdo-phospho-heptosyl-phospho-heptosyl-heptosyl-kdo2-lipidA → dTDP + H+ + inner core oligosaccharide lipid A (E coli)  (cytosol)

14. glucosyltransferase I (LPS core synthesis), EC 2.4.1.-
   inner core oligosaccharide lipid A (E coli) + UDPglucose → glucosyl-inner core oligosaccharide lipid A + H+ + UDP  (cytosol)

15. galactosyltransferase I (LPS core synthesis), EC 2.4.1.-
   glucosyl-inner core oligosaccharide lipid A + UDPglucose → galactosyl-glucosyl-inner core oligosaccharide lipid A + H+ + UDP  (cytosol)

16. glucosyltransferase II (LPS core synthesis), EC 2.4.1.-
   galactosyl-glucosyl-inner core oligosaccharide lipid A + UDPglucose → glucosyl-galactosyl-glucosyl-inner core oligosaccharide lipid A + H+ + UDP  (cytosol)

17. glucosyltransferase III (LPS core synthesis), EC 2.4.1.-
   glucosyl-galactosyl-glucosyl-inner core oligosaccharide lipid A + UDPglucose → glucosyl-glucosyl-galactosyl-glucosyl-inner core oligosaccharide lipid A + H+ + UDP  (cytosol)

18. heptosyltransferase IV (LPS core synthesis), EC 2.4.1.56
   ADP-L-glycero-D-manno-heptose + glucosyl-glucosyl-galactosyl-glucosyl-inner core oligosaccharide lipid A → ADP + core oligosaccharide lipid A + H+  (cytosol)

19. 3-deoxy-D-manno-octulosonic acid transferase, EC 2.4.99.12
   CMP-3-deoxy-D-manno-octulosonate + 2,3,23-Tetrakis(beta-hydroxymyristoyl)-D-glucosaminyl-1,6-beta-D-glucosamine 1,4-bisphosphate → CMP + H+ + KDO-lipid IV(A)  (cytosol)

20. sedoheptulose 7-phosphate isomerase (reversible), EC 5.3.1.-
   Sedoheptulose 7-phosphate ⇌ D-Glycero-D-manno-heptose 7-phosphate  (cytosol)

21. D-glycero-D-manno-heptose 7-phosphate kinase, EC 2.7.1.167, 2.7.7.70
   ATP + D-Glycero-D-manno-heptose 7-phosphate → ADP + D-Glycero-D-manno-heptose 1,7-bisphosphate + H+  (cytosol)

22. D-glycero-D-manno-heptose 1,7-bisphosphate phosphatase, EC 3.1.3.82, 3.1.3.83
   D-Glycero-D-manno-heptose 1,7-bisphosphate + H2O → D-Glycero-D-manno-heptose 1-phosphate + phosphate  (cytosol)

23. D-glycero-D-manno-hepose 1-phosphate adenyltransferase, EC 2.7.1.167, 2.7.7.70
   ATP + D-Glycero-D-manno-heptose 1-phosphate + H+ → ADP-D-glycero-D-manno-heptose + Diphosphate  (cytosol)

24. ADP-D-glycero-D-manno-heptose epimerase, EC 5.1.3.20
   ADP-D-glycero-D-manno-heptose → ADP-L-glycero-D-manno-heptose  (cytosol)

25. dTDP-4-dehydrorhamnose reductase, reversible, EC 1.1.1.133
   dTDP-4-dehydro-6-deoxy-L-mannose(2-) + H+ + NADPH ⇌ dTDP-L-rhamnose + NADP+  (cytosol)

26. UDP-3-O-acetylglucosamine deacetylase, EC 3.5.1.108
   H2O + UDP-3-O-(3-hydroxytetradecanoyl)-N-acetylglucosamine → Acetate + UDP-3-O-(3-hydroxytetradecanoyl)-D-glucosamine  (cytosol)
   Genes: Acinetobacter_baumannii_AB_2008_23_07_01_7__.RAST.CDS.8 or Acinetobacter_baumannii_AB_2008_23_07_01_7__.RAST.CDS.2735

27. UDP-3-O-(3-hydroxymyristoyl)glucosamine acyltransferase, EC 2.3.1.191
   (R)-3-Hydroxytetradecanoyl-[acyl-carrier protein] + UDP-3-O-(3-hydroxytetradecanoyl)-D-glucosamine → acyl carrier protein + H+ + UDP-2,3-bis(3-hydroxytetradecanoyl)glucosamine  (cytosol)
   Genes: Acinetobacter_baumannii_AB_2008_23_07_01_7__.RAST.CDS.368

28. Lipid A disaccaride synthase, EC 2.4.1.182
   2,3-Bis(3-hydroxytetradecanoyl)-beta-D-glucosaminyl 1-phosphate + UDP-2,3-bis(3-hydroxytetradecanoyl)glucosamine → H+ + Lipid A Disaccharide + UDP  (cytosol)
   Genes: Acinetobacter_baumannii_AB_2008_23_07_01_7__.RAST.CDS.2203

29. Tetraacyldisaccharide 4kinase, EC 2.7.1.130
   ATP + Lipid A Disaccharide → ADP + H+ + 2,3,23-Tetrakis(beta-hydroxymyristoyl)-D-glucosaminyl-1,6-beta-D-glucosamine 1,4-bisphosphate  (cytosol)
   Genes: Acinetobacter_baumannii_AB_2008_23_07_01_7__.RAST.CDS.3934

30. UDP-sugar hydrolase, EC 3.6.1.45
   H2O + UDP-2,3-bis(3-hydroxytetradecanoyl)glucosamine → 2 H+ + 2,3-Bis(3-hydroxytetradecanoyl)-beta-D-glucosaminyl 1-phosphate + UMP  (cytosol)
   Genes: Acinetobacter_baumannii_AB_2008_23_07_01_7__.RAST.CDS.1538

Genes: Acinetobacter_baumannii_AB_2008_23_07_01_7__.RAST.CDS.2715, Acinetobacter_baumannii_AB_2008_23_07_01_7__.RAST.CDS.3048, Acinetobacter_baumannii_AB_2008_23_07_01_7__.RAST.CDS.1466, Acinetobacter_baumannii_AB_2008_23_07_01_7__.RAST.CDS.3935, Acinetobacter_baumannii_AB_2008_23_07_01_7__.RAST.CDS.3030, Acinetobacter_baumannii_AB_2008_23_07_01_7__.RAST.CDS.3449, Acinetobacter_baumannii_AB_2008_23_07_01_7__.RAST.CDS.2203, Acinetobacter_baumannii_AB_2008_23_07_01_7__.RAST.CDS.3934, Acinetobacter_baumannii_AB_2008_23_07_01_7__.RAST.CDS.368, Acinetobacter_baumannii_AB_2008_23_07_01_7__.RAST.CDS.8, Acinetobacter_baumannii_AB_2008_23_07_01_7__.RAST.CDS.2735, Acinetobacter_baumannii_AB_2008_23_07_01_7__.RAST.CDS.1538